One subsystem of 173.210 (emmamglass/PATHGENN), a genome-scale metabolic model of Leptospira interrogans: 33 reactions and 22 genes.
The model file names no subsystems; reactions are grouped by the subsystem or pathway that their identifiers have in BiGG, VMH, KEGG or MetaCyc, so a group may be only a fragment of its pathway.
Gene identifiers with a prefix, such as lil:LA_0020, appear to be sequence matches in KEGG and can belong to other species.

1. (3R)-3-Hydroxypalmitoyl-[acyl-carrier-protein]:NADP+ oxidoreductase, EC 1.1.1.100, 2.3.1.85, 2.3.1.86
   NADP + 2 H+ + R-3-hydroxypalmitoyl-acyl-carrierprotein- <-> NADPH + 3-oxohexadecanoyl-acp  (cytosol)
   Genes: lil:LA_0020 or lil:LA_2324 or lil:LA_3484 or lis:LIL_20108 or lis:LIL_20102 or gsb:GSUB_07665 or ock:EXM22_00360 or phc:BBI08_16515 or dwd:DSCW_59070 or wfu:AXE80_01330 or pola:BXQ17_06285 or spoa:EQM13_17665 or lil:LB_082 or gpi:GPICK_07935

2. 3-oxoacyl-[acyl-carrier-protein] synthase, EC 2.3.1.179, 2.3.1.180, 2.3.1.41
   Myristoyl-ACP + Malonyl-acyl-carrierprotein- <-> CO2 + 3-oxohexadecanoyl-acp + ACP  (cytosol)
   Genes: lic:LIC_12317

3. 3-oxo-hexanoyl-[acyl-carrier protein] synthase, EC 2.3.1.179, 2.3.1.180, 2.3.1.41
   Butyryl-ACP + Malonyl-acyl-carrierprotein- <-> CO2 + 3-Oxohexanoyl-[acp] + ACP  (cytosol)
   Genes: lic:LIC_12317

4. 3-Hydroxyhexanoyl-[Acyl-Carrier Protein] Reductase, EC 1.1.1.100, 2.3.1.85, 2.3.1.86
   D-3-Hydroxyhexanoyl-[acp] + NADP <-> 3-Oxohexanoyl-[acp] + NADPH  (cytosol)
   Genes: lil:LA_0020 or lil:LA_2324 or lil:LA_3484 or lis:LIL_20108 or lis:LIL_20102 or gsb:GSUB_07665 or ock:EXM22_00360 or phc:BBI08_16515 or dwd:DSCW_59070 or wfu:AXE80_01330 or pola:BXQ17_06285 or spoa:EQM13_17665 or lil:LB_082 or gpi:GPICK_07935

5. 3-oxo-decanoyl-[acyl-carrier protein] synthase, EC 2.3.1.179, 2.3.1.180, 2.3.1.41
   Octanoyl-ACP + Malonyl-acyl-carrierprotein- <-> CO2 + 3-oxodecanoyl-acp + ACP  (cytosol)
   Genes: lic:LIC_12317

6. (3R)-3-Hydroxydecanoyl-[acyl-carrier-protein]:NADP+ oxidoreductase, EC 1.1.1.100, 2.3.1.85, 2.3.1.86
   (R)-3-Hydroxydecanoyl-[acyl-carrier protein] + NADP <-> 3-oxodecanoyl-acp + NADPH + H+  (cytosol)
   Genes: lil:LA_0020 or lil:LA_2324 or lil:LA_3484 or lis:LIL_20108 or lis:LIL_20102 or gsb:GSUB_07665 or ock:EXM22_00360 or phc:BBI08_16515 or dwd:DSCW_59070 or wfu:AXE80_01330 or pola:BXQ17_06285 or spoa:EQM13_17665 or lil:LB_082 or gpi:GPICK_07935

7. Beta-Ketoacyl-Acp Synthetase, EC 2.3.1.179, 2.3.1.180, 2.3.1.41
   Dodecanoyl-ACP + Malonyl-acyl-carrierprotein- <-> CO2 + 3-oxotetradecanoyl-acp + ACP  (cytosol)
   Genes: lic:LIC_12317

8. 3-Oxo-Meristoyl-[Acyl-Carrier Protein] Reductase, EC 1.1.1.100, 2.3.1.85, 2.3.1.86
   HMA + NADP <-> 3-oxotetradecanoyl-acp + NADPH  (cytosol)
   Genes: lil:LA_0020 or lil:LA_2324 or lil:LA_3484 or lis:LIL_20108 or lis:LIL_20102 or gsb:GSUB_07665 or ock:EXM22_00360 or phc:BBI08_16515 or dwd:DSCW_59070 or wfu:AXE80_01330 or pola:BXQ17_06285 or spoa:EQM13_17665 or lil:LB_082 or gpi:GPICK_07935

9. 3-oxo-octanoyl-[acyl-carrier protein] synthase, EC 2.3.1.179, 2.3.1.180, 2.3.1.41
   Hexanoyl-ACP + H+ + Malonyl-acyl-carrierprotein- <-> CO2 + 3-oxooctanoyl-acp + ACP  (cytosol)
   Genes: lic:LIC_12317

10. (3R)-3-Hydroxyoctanoyl-[acyl-carrier-protein]:NADP+ oxidoreductase, EC 1.1.1.100, 2.3.1.85, 2.3.1.86
   (R)-3-Hydroxyoctanoyl-[acyl-carrier protein] + NADP <-> 3-oxooctanoyl-acp + NADPH + H+  (cytosol)
   Genes: lil:LA_0020 or lil:LA_2324 or lil:LA_3484 or lis:LIL_20108 or lis:LIL_20102 or gsb:GSUB_07665 or ock:EXM22_00360 or phc:BBI08_16515 or dwd:DSCW_59070 or wfu:AXE80_01330 or pola:BXQ17_06285 or spoa:EQM13_17665 or lil:LB_082 or gpi:GPICK_07935

11. Acetoacetyl-[Acyl-Carrier Protein] Synthase, EC 2.3.1.179, 2.3.1.180, 2.3.1.41
   Acetyl-ACP + Malonyl-acyl-carrierprotein- <-> CO2 + Acetoacetyl-ACP + ACP  (cytosol)
   Genes: lic:LIC_12317

12. (3R)-3-Hydroxybutanoyl-[acyl-carrier protein]:NADP+ oxidoreductase, EC 1.1.1.100, 2.3.1.85, 2.3.1.86
   (R)-3-Hydroxybutanoyl-[acyl-carrier protein] + NADP <-> Acetoacetyl-ACP + NADPH  (cytosol)
   Genes: lil:LA_0020 or lil:LA_2324 or lil:LA_3484 or lis:LIL_20108 or lis:LIL_20102 or gsb:GSUB_07665 or ock:EXM22_00360 or phc:BBI08_16515 or dwd:DSCW_59070 or wfu:AXE80_01330 or pola:BXQ17_06285 or spoa:EQM13_17665 or lil:LB_082 or gpi:GPICK_07935

13. 3-oxo-dodecanoyl-[acyl-carrier protein] synthase, EC 2.3.1.179, 2.3.1.180, 2.3.1.41
   Decanoyl-ACP + Malonyl-acyl-carrierprotein- <-> CO2 + 3-oxododecanoyl-acp + ACP  (cytosol)
   Genes: lic:LIC_12317

14. 3-Oxo-Dodecanoyl-[Acyl-Carrier Protein] Reductase, EC 1.1.1.100, 2.3.1.85, 2.3.1.86
   D-3-Hydroxydodecanoyl-[acp] + NADP <-> 3-oxododecanoyl-acp + NADPH  (cytosol)
   Genes: lil:LA_0020 or lil:LA_2324 or lil:LA_3484 or lis:LIL_20108 or lis:LIL_20102 or gsb:GSUB_07665 or ock:EXM22_00360 or phc:BBI08_16515 or dwd:DSCW_59070 or wfu:AXE80_01330 or pola:BXQ17_06285 or spoa:EQM13_17665 or lil:LB_082 or lkm:EFP84_19320 or gpi:GPICK_07935

15. 3-Oxoacyl-[Acyl-Carrier-Protein] Synthase Homolog, EC 2.3.1.-, 2.3.1.179, 2.3.1.41
   hexadecanoyl-acp + H+ + Malonyl-acyl-carrierprotein- <-> 3-Oxostearoyl-[acp] + CO2 + ACP  (cytosol)
   Genes: lic:LIC_12317

16. FabD, EC 2.3.1.39, 2.3.1.85, 2.3.1.86
   Malonyl-CoA + H+ + ACP <-> CoA + Malonyl-acyl-carrierprotein-  (cytosol)
   Genes: lkm:EFP84_19320

17. 3-oxoacyl-[acyl-carrier-protein] synthase III, beta-ketoacyl-ACP synthase III / 3-ketoacyl-acyl carrier protein synthase III (KAS III), EC 2.3.1.179, 2.3.1.180, 2.3.1.38
   Acetyl-CoA + ACP <-> CoA + Acetyl-ACP  (cytosol)
   Genes: lkm:EFP84_19320

18. Acyl-Coenzyme A Ligase, EC 6.2.1.3
   Palmitate + ATP + CoA -> PPi + AMP + H+ + Palmitoyl-CoA  (cytosol)
   Genes: lic:LIC_11747 or lil:LA_2309 or lis:LIL_20085 or ipo:Ilyop_2170 or lis:LIL_10097

19. Fatty-Acid Synthase, EC 2.3.1.85, 2.3.1.86, 4.2.1.58
   (R)-3-Hydroxyoctanoyl-[acyl-carrier protein] <-> H2O + (2E)-Octenoyl-[acp]  (cytosol)
   Genes: lkm:EFP84_19320

20. Enoyl-[Acyl-Carrier-Protein] Reductase (Nadph) (N-C8:0), EC 1.3.1.10, 1.3.1.39, 2.3.1.85
   (2E)-Octenoyl-[acp] + NADPH + H+ <-> NADP + Octanoyl-ACP  (cytosol)
   Genes: lkm:EFP84_19320

21. Fatty-Acid Synthase, EC 2.3.1.85, 2.3.1.86, 4.2.1.58
   D-3-Hydroxyhexanoyl-[acp] <-> (2E)-Hexenoyl-[acp] + H2O  (cytosol)
   Genes: lkm:EFP84_19320

22. Enoyl-[Acyl-Carrier-Protein] Reductase (Nadph) (N-C6:0), EC 1.3.1.10, 1.3.1.39, 2.3.1.85
   NADPH + H+ + (2E)-Hexenoyl-[acp] <-> NADP + Hexanoyl-ACP  (cytosol)
   Genes: lkm:EFP84_19320

23. Fatty-Acid Synthase, EC 2.3.1.85, 2.3.1.86, 4.2.1.58
   (R)-3-Hydroxydecanoyl-[acyl-carrier protein] <-> (2E)-Decenoyl-[acp] + H2O + H+  (cytosol)
   Genes: lkm:EFP84_19320

24. Enoyl-[Acyl-Carrier-Protein] Reductase (Nadph) (N-C10:0), EC 1.3.1.10, 2.3.1.85
   NADPH + 2 H+ + (2E)-Decenoyl-[acp] <-> NADP + Decanoyl-ACP  (cytosol)
   Genes: lkm:EFP84_19320

25. Crotonoyl-[Acyl-Carrier-Protein] Hydratase, EC 4.2.1.58
   (R)-3-Hydroxybutanoyl-[acyl-carrier protein] <-> H2O + But-2-enoyl-[acyl-carrier protein]  (cytosol)
   Genes: lkm:EFP84_19320

26. Enoyl-[Acyl-Carrier-Protein] Reductase (Nadph) (N-C4:0), EC 1.3.1.10
   But-2-enoyl-[acyl-carrier protein] + NADPH + 2 H+ <-> NADP + Butyryl-ACP  (cytosol)
   Genes: lkm:EFP84_19320

27. Fatty-Acid Synthase, EC 2.3.1.85, 2.3.1.86, 4.2.1.58
   D-3-Hydroxydodecanoyl-[acp] <-> (2E)-Dodecenoyl-[acp] + H2O  (cytosol)
   Genes: lkm:EFP84_19320

28. Enoyl-[Acyl-Carrier-Protein] Reductase (Nadph) (N-C12:0), EC 1.3.1.10, 1.3.1.39, 2.3.1.85
   NADPH + 2 H+ + (2E)-Dodecenoyl-[acp] <-> NADP + Dodecanoyl-ACP  (cytosol)
   Genes: lkm:EFP84_19320

29. Fatty-Acid Synthase, EC 2.3.1.85, 2.3.1.86, 4.2.1.59
   HMA <-> (2E)-Tetradecenoyl-[acp] + H2O  (cytosol)
   Genes: lkm:EFP84_19320

30. C-acyltransferase(decarboxylating, oxoacyl- and enoyl-reducing and, EC 1.3.1.10, 2.3.1.85
   NADP + Myristoyl-ACP <-> NADPH + 2 H+ + (2E)-Tetradecenoyl-[acp]  (cytosol)
   Genes: lkm:EFP84_19320

31. Fatty-Acid Synthase, EC 2.3.1.85, 2.3.1.86, 4.2.1.61
   2 H+ + R-3-hydroxypalmitoyl-acyl-carrierprotein- <-> H2O + (2E)-Hexadecenoyl-[acp]  (cytosol)
   Genes: lkm:EFP84_19320

32. Hexadecanoyl-[Acyl-Carrier Protein:Malonyl-Coa, EC 1.3.1.10, 2.3.1.85
   (2E)-Hexadecenoyl-[acp] + NADPH + H+ <-> NADP + hexadecanoyl-acp  (cytosol)
   Genes: lkm:EFP84_19320

33. ACCOACr, EC 6.4.1.2
   ATP + Acetyl-CoA + H2CO3 -> ADP + Phosphate + H+ + Malonyl-CoA  (cytosol)
   Genes: asip:AQUSIP_19940

Subsystem: Fatty acid biosynthesis